AGORA2 Streptococcus sanguinis VMC66: Squalene and cholesterol synthesis
Organism: Streptococcus sanguinis VMC66
7 reactions and 16 genes.

1. (2E,6E)-farnesyl-diphosphate diphosphate-lyase(alpha-farnesene-forming)
   Farnesyl diphosphate ⇌ alpha-Farnesene + Diphosphate  (cytosol)
   Genes: HMPREF9398_RS06145 or WP_002895095.1

2. Hydroxymethylglutaryl CoA reductase (ir), EC 1.1.1.88
   2 H+ + Hydroxymethylglutaryl-CoA + 2 NADH → CoA + (R)-mevalonate + 2 NAD+  (cytosol)
   Genes: HMPREF9398_RS01055

3. Mevalonate Kinase (ATP) Cytosol
   ATP + (R)-mevalonate → (R)-5-phosphonatomevalonate(3-) + ADP + H+  (cytosol)
   Genes: (HMPREF9398_RS01035 or WP_002896612.1) or (WP_002896476.1 or HMPREF9398_RS01570)

4. Phosphomevalonate Kinase, Cytosol
   (R)-5-phosphonatomevalonate(3-) + ATP → (R)-5-Diphosphomevalonate + ADP  (cytosol)
   Genes: WP_002896610.1 or HMPREF9398_RS01045

5. Diphosphomevalonate Decarboxylase, Cytosol
   (R)-5-Diphosphomevalonate + ATP → ADP + CO2 + Isopentenyl diphosphate + phosphate  (cytosol)
   Genes: (WP_002896611.1 or HMPREF9398_RS01040) or (WP_002893849.1 or WP_002893854.1)

6. Isopentenyl-Diphosphate D-Isomerase, EC 5.3.3.2
   Isopentenyl diphosphate ⇌ Dimethylallyl diphosphate  (cytosol)
   Genes: HMPREF9398_RS01050

7. Hydroxymethylglutaryl CoA synthase, EC 2.3.3.10
   CoA + H+ + Hydroxymethylglutaryl-CoA ⇌ Acetoacetyl-CoA + Acetyl-CoA + H2O  (cytosol)
   Genes: HMPREF9398_RS01060 or WP_002896606.1